# Cardiolipin synthase (Cardiolipin synthase (CMP-forming), Crls1, UniProt Q5U2V5) (part 7 of 23)

Organism: Rattus norvegicus

## Reactions catalysed
PG(16:1(9Z)/22:6(4Z,7Z,10Z,13Z,16Z,19Z)) + CDP-DG(22:5(4Z,7Z,10Z,13Z,16Z)/22:5(4Z,7Z,10Z,13Z,16Z)) => CL(16:1(9Z)/22:6(4Z,7Z,10Z,13Z,16Z,19Z)/22:5(4Z,7Z,10Z,13Z,16Z)/22:5(4Z,7Z,10Z,13Z,16Z)) + Cytidine monophosphate
PG(16:1(9Z)/22:6(4Z,7Z,10Z,13Z,16Z,19Z)) + CDP-DG(22:5(4Z,7Z,10Z,13Z,16Z)/22:5(7Z,10Z,13Z,16Z,19Z)) => CL(16:1(9Z)/22:6(4Z,7Z,10Z,13Z,16Z,19Z)/22:5(4Z,7Z,10Z,13Z,16Z)/22:5(7Z,10Z,13Z,16Z,19Z)) + Cytidine monophosphate
PG(16:1(9Z)/22:6(4Z,7Z,10Z,13Z,16Z,19Z)) + CDP-DG(22:5(4Z,7Z,10Z,13Z,16Z)/22:6(4Z,7Z,10Z,13Z,16Z,19Z)) => CL(16:1(9Z)/22:6(4Z,7Z,10Z,13Z,16Z,19Z)/22:5(4Z,7Z,10Z,13Z,16Z)/22:6(4Z,7Z,10Z,13Z,16Z,19Z)) + Cytidine monophosphate
PG(16:1(9Z)/22:6(4Z,7Z,10Z,13Z,16Z,19Z)) + CDP-DG(22:5(7Z,10Z,13Z,16Z,19Z)/16:1(9Z)) => CL(16:1(9Z)/22:6(4Z,7Z,10Z,13Z,16Z,19Z)/22:5(7Z,10Z,13Z,16Z,19Z)/16:1(9Z)) + Cytidine monophosphate
PG(16:1(9Z)/22:6(4Z,7Z,10Z,13Z,16Z,19Z)) + CDP-DG(22:5(7Z,10Z,13Z,16Z,19Z)/22:5(4Z,7Z,10Z,13Z,16Z)) => CL(16:1(9Z)/22:6(4Z,7Z,10Z,13Z,16Z,19Z)/22:5(7Z,10Z,13Z,16Z,19Z)/22:5(4Z,7Z,10Z,13Z,16Z)) + Cytidine monophosphate
PG(16:1(9Z)/22:6(4Z,7Z,10Z,13Z,16Z,19Z)) + CDP-DG(22:5(7Z,10Z,13Z,16Z,19Z)/22:5(7Z,10Z,13Z,16Z,19Z)) => CL(16:1(9Z)/22:6(4Z,7Z,10Z,13Z,16Z,19Z)/22:5(7Z,10Z,13Z,16Z,19Z)/22:5(7Z,10Z,13Z,16Z,19Z)) + Cytidine monophosphate
PG(16:1(9Z)/22:6(4Z,7Z,10Z,13Z,16Z,19Z)) + CDP-DG(22:5(7Z,10Z,13Z,16Z,19Z)/22:6(4Z,7Z,10Z,13Z,16Z,19Z)) => CL(16:1(9Z)/22:6(4Z,7Z,10Z,13Z,16Z,19Z)/22:5(7Z,10Z,13Z,16Z,19Z)/22:6(4Z,7Z,10Z,13Z,16Z,19Z)) + Cytidine monophosphate
PG(16:1(9Z)/22:6(4Z,7Z,10Z,13Z,16Z,19Z)) + CDP-DG(22:6(4Z,7Z,10Z,13Z,16Z,19Z)/16:0) => CL(16:1(9Z)/22:6(4Z,7Z,10Z,13Z,16Z,19Z)/22:6(4Z,7Z,10Z,13Z,16Z,19Z)/16:0) + Cytidine monophosphate
PG(16:1(9Z)/22:6(4Z,7Z,10Z,13Z,16Z,19Z)) + CDP-DG(22:6(4Z,7Z,10Z,13Z,16Z,19Z)/16:1(9Z)) => CL(16:1(9Z)/22:6(4Z,7Z,10Z,13Z,16Z,19Z)/22:6(4Z,7Z,10Z,13Z,16Z,19Z)/16:1(9Z)) + Cytidine monophosphate
PG(16:1(9Z)/22:6(4Z,7Z,10Z,13Z,16Z,19Z)) + CDP-DG(22:6(4Z,7Z,10Z,13Z,16Z,19Z)/18:0) => CL(16:1(9Z)/22:6(4Z,7Z,10Z,13Z,16Z,19Z)/22:6(4Z,7Z,10Z,13Z,16Z,19Z)/18:0) + Cytidine monophosphate
PG(16:1(9Z)/22:6(4Z,7Z,10Z,13Z,16Z,19Z)) + CDP-DG(22:6(4Z,7Z,10Z,13Z,16Z,19Z)/18:1(11Z)) => CL(16:1(9Z)/22:6(4Z,7Z,10Z,13Z,16Z,19Z)/22:6(4Z,7Z,10Z,13Z,16Z,19Z)/18:1(11Z)) + Cytidine monophosphate
PG(16:1(9Z)/22:6(4Z,7Z,10Z,13Z,16Z,19Z)) + CDP-DG(22:6(4Z,7Z,10Z,13Z,16Z,19Z)/18:1(9Z)) => CL(16:1(9Z)/22:6(4Z,7Z,10Z,13Z,16Z,19Z)/22:6(4Z,7Z,10Z,13Z,16Z,19Z)/18:1(9Z)) + Cytidine monophosphate
PG(16:1(9Z)/22:6(4Z,7Z,10Z,13Z,16Z,19Z)) + CDP-DG(22:6(4Z,7Z,10Z,13Z,16Z,19Z)/18:2(9Z,12Z)) => CL(16:1(9Z)/22:6(4Z,7Z,10Z,13Z,16Z,19Z)/22:6(4Z,7Z,10Z,13Z,16Z,19Z)/18:2(9Z,12Z)) + Cytidine monophosphate
PG(16:1(9Z)/22:6(4Z,7Z,10Z,13Z,16Z,19Z)) + CDP-DG(22:6(4Z,7Z,10Z,13Z,16Z,19Z)/20:4(5Z,8Z,11Z,14Z)) => CL(16:1(9Z)/22:6(4Z,7Z,10Z,13Z,16Z,19Z)/22:6(4Z,7Z,10Z,13Z,16Z,19Z)/20:4(5Z,8Z,11Z,14Z)) + Cytidine monophosphate
PG(16:1(9Z)/22:6(4Z,7Z,10Z,13Z,16Z,19Z)) + CDP-DG(22:6(4Z,7Z,10Z,13Z,16Z,19Z)/22:5(4Z,7Z,10Z,13Z,16Z)) => CL(16:1(9Z)/22:6(4Z,7Z,10Z,13Z,16Z,19Z)/22:6(4Z,7Z,10Z,13Z,16Z,19Z)/22:5(4Z,7Z,10Z,13Z,16Z)) + Cytidine monophosphate
PG(16:1(9Z)/22:6(4Z,7Z,10Z,13Z,16Z,19Z)) + CDP-DG(22:6(4Z,7Z,10Z,13Z,16Z,19Z)/22:5(7Z,10Z,13Z,16Z,19Z)) => CL(16:1(9Z)/22:6(4Z,7Z,10Z,13Z,16Z,19Z)/22:6(4Z,7Z,10Z,13Z,16Z,19Z)/22:5(7Z,10Z,13Z,16Z,19Z)) + Cytidine monophosphate
PG(16:1(9Z)/22:6(4Z,7Z,10Z,13Z,16Z,19Z)) + CDP-DG(22:6(4Z,7Z,10Z,13Z,16Z,19Z)/22:6(4Z,7Z,10Z,13Z,16Z,19Z)) => CL(16:1(9Z)/22:6(4Z,7Z,10Z,13Z,16Z,19Z)/22:6(4Z,7Z,10Z,13Z,16Z,19Z)/22:6(4Z,7Z,10Z,13Z,16Z,19Z)) + Cytidine monophosphate
PG(18:0/16:0) + CDP-DG(16:1(9Z)/16:0) => CL(18:0/16:0/16:1(9Z)/16:0) + Cytidine monophosphate
PG(18:0/16:0) + CDP-DG(16:1(9Z)/16:1(9Z)) => CL(18:0/16:0/16:1(9Z)/16:1(9Z)) + Cytidine monophosphate
PG(18:0/16:0) + CDP-DG(16:1(9Z)/18:0) => CL(18:0/16:0/16:1(9Z)/18:0) + Cytidine monophosphate
PG(18:0/16:0) + CDP-DG(18:0/16:0) => CL(18:0/16:0/18:0/16:0) + Cytidine monophosphate
PG(18:0/16:0) + CDP-DG(18:0/16:1(9Z)) => CL(18:0/16:0/18:0/16:1(9Z)) + Cytidine monophosphate
PG(18:0/16:0) + CDP-DG(18:0/18:0) => CL(18:0/16:0/18:0/18:0) + Cytidine monophosphate
PG(18:0/16:0) + CDP-DG(18:0/18:1(11Z)) => CL(18:0/16:0/18:0/18:1(11Z)) + Cytidine monophosphate
PG(18:0/16:0) + CDP-DG(18:0/18:1(9Z)) => CL(18:0/16:0/18:0/18:1(9Z)) + Cytidine monophosphate
PG(18:0/16:0) + CDP-DG(18:0/18:2(9Z,12Z)) => CL(18:0/16:0/18:0/18:2(9Z,12Z)) + Cytidine monophosphate
PG(18:0/16:0) + CDP-DG(18:0/20:4(5Z,8Z,11Z,14Z)) => CL(18:0/16:0/18:0/20:4(5Z,8Z,11Z,14Z)) + Cytidine monophosphate
PG(18:0/16:0) + CDP-DG(18:0/22:5(4Z,7Z,10Z,13Z,16Z)) => CL(18:0/16:0/18:0/22:5(4Z,7Z,10Z,13Z,16Z)) + Cytidine monophosphate
PG(18:0/16:0) + CDP-DG(18:0/22:5(7Z,10Z,13Z,16Z,19Z)) => CL(18:0/16:0/18:0/22:5(7Z,10Z,13Z,16Z,19Z)) + Cytidine monophosphate
PG(18:0/16:0) + CDP-DG(18:0/22:6(4Z,7Z,10Z,13Z,16Z,19Z)) => CL(18:0/16:0/18:0/22:6(4Z,7Z,10Z,13Z,16Z,19Z)) + Cytidine monophosphate
PG(18:0/16:0) + CDP-DG(18:1(11Z)/16:0) => CL(18:0/16:0/18:1(11Z)/16:0) + Cytidine monophosphate
PG(18:0/16:0) + CDP-DG(18:1(11Z)/18:0) => CL(18:0/16:0/18:1(11Z)/18:0) + Cytidine monophosphate
PG(18:0/16:0) + CDP-DG(18:1(11Z)/18:1(11Z)) => CL(18:0/16:0/18:1(11Z)/18:1(11Z)) + Cytidine monophosphate
PG(18:0/16:0) + CDP-DG(18:1(11Z)/18:1(9Z)) => CL(18:0/16:0/18:1(11Z)/18:1(9Z)) + Cytidine monophosphate
PG(18:0/16:0) + CDP-DG(18:1(9Z)/16:0) => CL(18:0/16:0/18:1(9Z)/16:0) + Cytidine monophosphate
PG(18:0/16:0) + CDP-DG(18:1(9Z)/18:0) => CL(18:0/16:0/18:1(9Z)/18:0) + Cytidine monophosphate
PG(18:0/16:0) + CDP-DG(18:1(9Z)/18:1(11Z)) => CL(18:0/16:0/18:1(9Z)/18:1(11Z)) + Cytidine monophosphate
PG(18:0/16:0) + CDP-DG(18:1(9Z)/18:1(9Z)) => CL(18:0/16:0/18:1(9Z)/18:1(9Z)) + Cytidine monophosphate
PG(18:0/16:0) + CDP-DG(18:2(9Z,12Z)/16:0) => CL(18:0/16:0/18:2(9Z,12Z)/16:0) + Cytidine monophosphate
PG(18:0/16:0) + CDP-DG(18:2(9Z,12Z)/18:0) => CL(18:0/16:0/18:2(9Z,12Z)/18:0) + Cytidine monophosphate
PG(18:0/16:0) + CDP-DG(18:2(9Z,12Z)/18:2(9Z,12Z)) => CL(18:0/16:0/18:2(9Z,12Z)/18:2(9Z,12Z)) + Cytidine monophosphate
PG(18:0/16:0) + CDP-DG(20:4(5Z,8Z,11Z,14Z)/16:0) => CL(18:0/16:0/20:4(5Z,8Z,11Z,14Z)/16:0) + Cytidine monophosphate
PG(18:0/16:0) + CDP-DG(20:4(5Z,8Z,11Z,14Z)/18:0) => CL(18:0/16:0/20:4(5Z,8Z,11Z,14Z)/18:0) + Cytidine monophosphate
PG(18:0/16:0) + CDP-DG(20:4(5Z,8Z,11Z,14Z)/20:4(5Z,8Z,11Z,14Z)) => CL(18:0/16:0/20:4(5Z,8Z,11Z,14Z)/20:4(5Z,8Z,11Z,14Z)) + Cytidine monophosphate
PG(18:0/16:0) + CDP-DG(22:5(4Z,7Z,10Z,13Z,16Z)/16:0) => CL(18:0/16:0/22:5(4Z,7Z,10Z,13Z,16Z)/16:0) + Cytidine monophosphate
PG(18:0/16:0) + CDP-DG(22:5(4Z,7Z,10Z,13Z,16Z)/18:0) => CL(18:0/16:0/22:5(4Z,7Z,10Z,13Z,16Z)/18:0) + Cytidine monophosphate
PG(18:0/16:0) + CDP-DG(22:5(4Z,7Z,10Z,13Z,16Z)/22:5(4Z,7Z,10Z,13Z,16Z)) => CL(18:0/16:0/22:5(4Z,7Z,10Z,13Z,16Z)/22:5(4Z,7Z,10Z,13Z,16Z)) + Cytidine monophosphate
PG(18:0/16:0) + CDP-DG(22:5(4Z,7Z,10Z,13Z,16Z)/22:5(7Z,10Z,13Z,16Z,19Z)) => CL(18:0/16:0/22:5(4Z,7Z,10Z,13Z,16Z)/22:5(7Z,10Z,13Z,16Z,19Z)) + Cytidine monophosphate
PG(18:0/16:0) + CDP-DG(22:5(7Z,10Z,13Z,16Z,19Z)/16:0) => CL(18:0/16:0/22:5(7Z,10Z,13Z,16Z,19Z)/16:0) + Cytidine monophosphate
PG(18:0/16:0) + CDP-DG(22:5(7Z,10Z,13Z,16Z,19Z)/18:0) => CL(18:0/16:0/22:5(7Z,10Z,13Z,16Z,19Z)/18:0) + Cytidine monophosphate
PG(18:0/16:0) + CDP-DG(22:5(7Z,10Z,13Z,16Z,19Z)/22:5(4Z,7Z,10Z,13Z,16Z)) => CL(18:0/16:0/22:5(7Z,10Z,13Z,16Z,19Z)/22:5(4Z,7Z,10Z,13Z,16Z)) + Cytidine monophosphate
PG(18:0/16:0) + CDP-DG(22:5(7Z,10Z,13Z,16Z,19Z)/22:5(7Z,10Z,13Z,16Z,19Z)) => CL(18:0/16:0/22:5(7Z,10Z,13Z,16Z,19Z)/22:5(7Z,10Z,13Z,16Z,19Z)) + Cytidine monophosphate
PG(18:0/16:0) + CDP-DG(22:6(4Z,7Z,10Z,13Z,16Z,19Z)/16:0) => CL(18:0/16:0/22:6(4Z,7Z,10Z,13Z,16Z,19Z)/16:0) + Cytidine monophosphate
PG(18:0/16:0) + CDP-DG(22:6(4Z,7Z,10Z,13Z,16Z,19Z)/18:0) => CL(18:0/16:0/22:6(4Z,7Z,10Z,13Z,16Z,19Z)/18:0) + Cytidine monophosphate
PG(18:0/16:0) + CDP-DG(22:6(4Z,7Z,10Z,13Z,16Z,19Z)/22:6(4Z,7Z,10Z,13Z,16Z,19Z)) => CL(18:0/16:0/22:6(4Z,7Z,10Z,13Z,16Z,19Z)/22:6(4Z,7Z,10Z,13Z,16Z,19Z)) + Cytidine monophosphate
PG(18:0/16:1(9Z)) + CDP-DG(16:1(9Z)/16:0) => CL(18:0/16:1(9Z)/16:1(9Z)/16:0) + Cytidine monophosphate
PG(18:0/16:1(9Z)) + CDP-DG(16:1(9Z)/16:1(9Z)) => CL(18:0/16:1(9Z)/16:1(9Z)/16:1(9Z)) + Cytidine monophosphate
PG(18:0/16:1(9Z)) + CDP-DG(16:1(9Z)/18:0) => CL(18:0/16:1(9Z)/16:1(9Z)/18:0) + Cytidine monophosphate
PG(18:0/16:1(9Z)) + CDP-DG(16:1(9Z)/18:1(11Z)) => CL(18:0/16:1(9Z)/16:1(9Z)/18:1(11Z)) + Cytidine monophosphate
PG(18:0/16:1(9Z)) + CDP-DG(16:1(9Z)/18:1(9Z)) => CL(18:0/16:1(9Z)/16:1(9Z)/18:1(9Z)) + Cytidine monophosphate
PG(18:0/16:1(9Z)) + CDP-DG(16:1(9Z)/18:2(9Z,12Z)) => CL(18:0/16:1(9Z)/16:1(9Z)/18:2(9Z,12Z)) + Cytidine monophosphate
PG(18:0/16:1(9Z)) + CDP-DG(16:1(9Z)/20:4(5Z,8Z,11Z,14Z)) => CL(18:0/16:1(9Z)/16:1(9Z)/20:4(5Z,8Z,11Z,14Z)) + Cytidine monophosphate
PG(18:0/16:1(9Z)) + CDP-DG(16:1(9Z)/22:5(4Z,7Z,10Z,13Z,16Z)) => CL(18:0/16:1(9Z)/16:1(9Z)/22:5(4Z,7Z,10Z,13Z,16Z)) + Cytidine monophosphate
PG(18:0/16:1(9Z)) + CDP-DG(16:1(9Z)/22:5(7Z,10Z,13Z,16Z,19Z)) => CL(18:0/16:1(9Z)/16:1(9Z)/22:5(7Z,10Z,13Z,16Z,19Z)) + Cytidine monophosphate
PG(18:0/16:1(9Z)) + CDP-DG(16:1(9Z)/22:6(4Z,7Z,10Z,13Z,16Z,19Z)) => CL(18:0/16:1(9Z)/16:1(9Z)/22:6(4Z,7Z,10Z,13Z,16Z,19Z)) + Cytidine monophosphate
PG(18:0/16:1(9Z)) + CDP-DG(18:0/16:1(9Z)) => CL(18:0/16:1(9Z)/18:0/16:1(9Z)) + Cytidine monophosphate
PG(18:0/16:1(9Z)) + CDP-DG(18:0/18:1(11Z)) => CL(18:0/16:1(9Z)/18:0/18:1(11Z)) + Cytidine monophosphate
PG(18:0/16:1(9Z)) + CDP-DG(18:0/18:1(9Z)) => CL(18:0/16:1(9Z)/18:0/18:1(9Z)) + Cytidine monophosphate
PG(18:0/16:1(9Z)) + CDP-DG(18:0/18:2(9Z,12Z)) => CL(18:0/16:1(9Z)/18:0/18:2(9Z,12Z)) + Cytidine monophosphate
PG(18:0/16:1(9Z)) + CDP-DG(18:0/20:4(5Z,8Z,11Z,14Z)) => CL(18:0/16:1(9Z)/18:0/20:4(5Z,8Z,11Z,14Z)) + Cytidine monophosphate
PG(18:0/16:1(9Z)) + CDP-DG(18:0/22:5(4Z,7Z,10Z,13Z,16Z)) => CL(18:0/16:1(9Z)/18:0/22:5(4Z,7Z,10Z,13Z,16Z)) + Cytidine monophosphate
PG(18:0/16:1(9Z)) + CDP-DG(18:0/22:5(7Z,10Z,13Z,16Z,19Z)) => CL(18:0/16:1(9Z)/18:0/22:5(7Z,10Z,13Z,16Z,19Z)) + Cytidine monophosphate
PG(18:0/16:1(9Z)) + CDP-DG(18:0/22:6(4Z,7Z,10Z,13Z,16Z,19Z)) => CL(18:0/16:1(9Z)/18:0/22:6(4Z,7Z,10Z,13Z,16Z,19Z)) + Cytidine monophosphate
PG(18:0/16:1(9Z)) + CDP-DG(18:1(11Z)/16:1(9Z)) => CL(18:0/16:1(9Z)/18:1(11Z)/16:1(9Z)) + Cytidine monophosphate
PG(18:0/16:1(9Z)) + CDP-DG(18:1(11Z)/18:0) => CL(18:0/16:1(9Z)/18:1(11Z)/18:0) + Cytidine monophosphate
PG(18:0/16:1(9Z)) + CDP-DG(18:1(11Z)/18:1(11Z)) => CL(18:0/16:1(9Z)/18:1(11Z)/18:1(11Z)) + Cytidine monophosphate
PG(18:0/16:1(9Z)) + CDP-DG(18:1(11Z)/18:1(9Z)) => CL(18:0/16:1(9Z)/18:1(11Z)/18:1(9Z)) + Cytidine monophosphate
PG(18:0/16:1(9Z)) + CDP-DG(18:1(9Z)/16:1(9Z)) => CL(18:0/16:1(9Z)/18:1(9Z)/16:1(9Z)) + Cytidine monophosphate
PG(18:0/16:1(9Z)) + CDP-DG(18:1(9Z)/18:0) => CL(18:0/16:1(9Z)/18:1(9Z)/18:0) + Cytidine monophosphate
PG(18:0/16:1(9Z)) + CDP-DG(18:1(9Z)/18:1(11Z)) => CL(18:0/16:1(9Z)/18:1(9Z)/18:1(11Z)) + Cytidine monophosphate
PG(18:0/16:1(9Z)) + CDP-DG(18:1(9Z)/18:1(9Z)) => CL(18:0/16:1(9Z)/18:1(9Z)/18:1(9Z)) + Cytidine monophosphate
PG(18:0/16:1(9Z)) + CDP-DG(18:2(9Z,12Z)/16:1(9Z)) => CL(18:0/16:1(9Z)/18:2(9Z,12Z)/16:1(9Z)) + Cytidine monophosphate
PG(18:0/16:1(9Z)) + CDP-DG(18:2(9Z,12Z)/18:0) => CL(18:0/16:1(9Z)/18:2(9Z,12Z)/18:0) + Cytidine monophosphate
PG(18:0/16:1(9Z)) + CDP-DG(18:2(9Z,12Z)/18:2(9Z,12Z)) => CL(18:0/16:1(9Z)/18:2(9Z,12Z)/18:2(9Z,12Z)) + Cytidine monophosphate
PG(18:0/16:1(9Z)) + CDP-DG(20:4(5Z,8Z,11Z,14Z)/16:1(9Z)) => CL(18:0/16:1(9Z)/20:4(5Z,8Z,11Z,14Z)/16:1(9Z)) + Cytidine monophosphate
PG(18:0/16:1(9Z)) + CDP-DG(20:4(5Z,8Z,11Z,14Z)/18:0) => CL(18:0/16:1(9Z)/20:4(5Z,8Z,11Z,14Z)/18:0) + Cytidine monophosphate
PG(18:0/16:1(9Z)) + CDP-DG(20:4(5Z,8Z,11Z,14Z)/20:4(5Z,8Z,11Z,14Z)) => CL(18:0/16:1(9Z)/20:4(5Z,8Z,11Z,14Z)/20:4(5Z,8Z,11Z,14Z)) + Cytidine monophosphate
PG(18:0/16:1(9Z)) + CDP-DG(22:5(4Z,7Z,10Z,13Z,16Z)/16:1(9Z)) => CL(18:0/16:1(9Z)/22:5(4Z,7Z,10Z,13Z,16Z)/16:1(9Z)) + Cytidine monophosphate
PG(18:0/16:1(9Z)) + CDP-DG(22:5(4Z,7Z,10Z,13Z,16Z)/18:0) => CL(18:0/16:1(9Z)/22:5(4Z,7Z,10Z,13Z,16Z)/18:0) + Cytidine monophosphate
PG(18:0/16:1(9Z)) + CDP-DG(22:5(4Z,7Z,10Z,13Z,16Z)/22:5(4Z,7Z,10Z,13Z,16Z)) => CL(18:0/16:1(9Z)/22:5(4Z,7Z,10Z,13Z,16Z)/22:5(4Z,7Z,10Z,13Z,16Z)) + Cytidine monophosphate
PG(18:0/16:1(9Z)) + CDP-DG(22:5(4Z,7Z,10Z,13Z,16Z)/22:5(7Z,10Z,13Z,16Z,19Z)) => CL(18:0/16:1(9Z)/22:5(4Z,7Z,10Z,13Z,16Z)/22:5(7Z,10Z,13Z,16Z,19Z)) + Cytidine monophosphate
PG(18:0/16:1(9Z)) + CDP-DG(22:5(7Z,10Z,13Z,16Z,19Z)/16:1(9Z)) => CL(18:0/16:1(9Z)/22:5(7Z,10Z,13Z,16Z,19Z)/16:1(9Z)) + Cytidine monophosphate
PG(18:0/16:1(9Z)) + CDP-DG(22:5(7Z,10Z,13Z,16Z,19Z)/18:0) => CL(18:0/16:1(9Z)/22:5(7Z,10Z,13Z,16Z,19Z)/18:0) + Cytidine monophosphate
PG(18:0/16:1(9Z)) + CDP-DG(22:5(7Z,10Z,13Z,16Z,19Z)/22:5(4Z,7Z,10Z,13Z,16Z)) => CL(18:0/16:1(9Z)/22:5(7Z,10Z,13Z,16Z,19Z)/22:5(4Z,7Z,10Z,13Z,16Z)) + Cytidine monophosphate
PG(18:0/16:1(9Z)) + CDP-DG(22:5(7Z,10Z,13Z,16Z,19Z)/22:5(7Z,10Z,13Z,16Z,19Z)) => CL(18:0/16:1(9Z)/22:5(7Z,10Z,13Z,16Z,19Z)/22:5(7Z,10Z,13Z,16Z,19Z)) + Cytidine monophosphate
PG(18:0/16:1(9Z)) + CDP-DG(22:6(4Z,7Z,10Z,13Z,16Z,19Z)/16:1(9Z)) => CL(18:0/16:1(9Z)/22:6(4Z,7Z,10Z,13Z,16Z,19Z)/16:1(9Z)) + Cytidine monophosphate
PG(18:0/16:1(9Z)) + CDP-DG(22:6(4Z,7Z,10Z,13Z,16Z,19Z)/18:0) => CL(18:0/16:1(9Z)/22:6(4Z,7Z,10Z,13Z,16Z,19Z)/18:0) + Cytidine monophosphate
PG(18:0/16:1(9Z)) + CDP-DG(22:6(4Z,7Z,10Z,13Z,16Z,19Z)/22:6(4Z,7Z,10Z,13Z,16Z,19Z)) => CL(18:0/16:1(9Z)/22:6(4Z,7Z,10Z,13Z,16Z,19Z)/22:6(4Z,7Z,10Z,13Z,16Z,19Z)) + Cytidine monophosphate
PG(18:0/18:0) + CDP-DG(16:1(9Z)/16:0) => CL(18:0/18:0/16:1(9Z)/16:0) + Cytidine monophosphate
PG(18:0/18:0) + CDP-DG(16:1(9Z)/16:1(9Z)) => CL(18:0/18:0/16:1(9Z)/16:1(9Z)) + Cytidine monophosphate
PG(18:0/18:0) + CDP-DG(16:1(9Z)/18:0) => CL(18:0/18:0/16:1(9Z)/18:0) + Cytidine monophosphate
PG(18:0/18:0) + CDP-DG(16:1(9Z)/18:1(11Z)) => CL(18:0/18:0/16:1(9Z)/18:1(11Z)) + Cytidine monophosphate
PG(18:0/18:0) + CDP-DG(16:1(9Z)/18:1(9Z)) => CL(18:0/18:0/16:1(9Z)/18:1(9Z)) + Cytidine monophosphate
PG(18:0/18:0) + CDP-DG(16:1(9Z)/18:2(9Z,12Z)) => CL(18:0/18:0/16:1(9Z)/18:2(9Z,12Z)) + Cytidine monophosphate
PG(18:0/18:0) + CDP-DG(16:1(9Z)/20:4(5Z,8Z,11Z,14Z)) => CL(18:0/18:0/16:1(9Z)/20:4(5Z,8Z,11Z,14Z)) + Cytidine monophosphate
PG(18:0/18:0) + CDP-DG(16:1(9Z)/22:5(4Z,7Z,10Z,13Z,16Z)) => CL(18:0/18:0/16:1(9Z)/22:5(4Z,7Z,10Z,13Z,16Z)) + Cytidine monophosphate
PG(18:0/18:0) + CDP-DG(16:1(9Z)/22:5(7Z,10Z,13Z,16Z,19Z)) => CL(18:0/18:0/16:1(9Z)/22:5(7Z,10Z,13Z,16Z,19Z)) + Cytidine monophosphate
PG(18:0/18:0) + CDP-DG(16:1(9Z)/22:6(4Z,7Z,10Z,13Z,16Z,19Z)) => CL(18:0/18:0/16:1(9Z)/22:6(4Z,7Z,10Z,13Z,16Z,19Z)) + Cytidine monophosphate
PG(18:0/18:0) + CDP-DG(18:0/16:1(9Z)) => CL(18:0/18:0/18:0/16:1(9Z)) + Cytidine monophosphate
PG(18:0/18:0) + CDP-DG(18:0/18:0) => CL(18:0/18:0/18:0/18:0) + Cytidine monophosphate
PG(18:0/18:0) + CDP-DG(18:0/18:1(11Z)) => CL(18:0/18:0/18:0/18:1(11Z)) + Cytidine monophosphate
PG(18:0/18:0) + CDP-DG(18:0/18:1(9Z)) => CL(18:0/18:0/18:0/18:1(9Z)) + Cytidine monophosphate
PG(18:0/18:0) + CDP-DG(18:0/18:2(9Z,12Z)) => CL(18:0/18:0/18:0/18:2(9Z,12Z)) + Cytidine monophosphate
PG(18:0/18:0) + CDP-DG(18:0/20:4(5Z,8Z,11Z,14Z)) => CL(18:0/18:0/18:0/20:4(5Z,8Z,11Z,14Z)) + Cytidine monophosphate
PG(18:0/18:0) + CDP-DG(18:0/22:5(4Z,7Z,10Z,13Z,16Z)) => CL(18:0/18:0/18:0/22:5(4Z,7Z,10Z,13Z,16Z)) + Cytidine monophosphate
PG(18:0/18:0) + CDP-DG(18:0/22:5(7Z,10Z,13Z,16Z,19Z)) => CL(18:0/18:0/18:0/22:5(7Z,10Z,13Z,16Z,19Z)) + Cytidine monophosphate
PG(18:0/18:0) + CDP-DG(18:0/22:6(4Z,7Z,10Z,13Z,16Z,19Z)) => CL(18:0/18:0/18:0/22:6(4Z,7Z,10Z,13Z,16Z,19Z)) + Cytidine monophosphate
PG(18:0/18:0) + CDP-DG(18:1(11Z)/16:0) => CL(18:0/18:0/18:1(11Z)/16:0) + Cytidine monophosphate
PG(18:0/18:0) + CDP-DG(18:1(11Z)/16:1(9Z)) => CL(18:0/18:0/18:1(11Z)/16:1(9Z)) + Cytidine monophosphate
PG(18:0/18:0) + CDP-DG(18:1(11Z)/18:0) => CL(18:0/18:0/18:1(11Z)/18:0) + Cytidine monophosphate
PG(18:0/18:0) + CDP-DG(18:1(11Z)/18:1(11Z)) => CL(18:0/18:0/18:1(11Z)/18:1(11Z)) + Cytidine monophosphate
PG(18:0/18:0) + CDP-DG(18:1(11Z)/18:1(9Z)) => CL(18:0/18:0/18:1(11Z)/18:1(9Z)) + Cytidine monophosphate
PG(18:0/18:0) + CDP-DG(18:1(11Z)/18:2(9Z,12Z)) => CL(18:0/18:0/18:1(11Z)/18:2(9Z,12Z)) + Cytidine monophosphate
PG(18:0/18:0) + CDP-DG(18:1(11Z)/20:4(5Z,8Z,11Z,14Z)) => CL(18:0/18:0/18:1(11Z)/20:4(5Z,8Z,11Z,14Z)) + Cytidine monophosphate
PG(18:0/18:0) + CDP-DG(18:1(11Z)/22:5(4Z,7Z,10Z,13Z,16Z)) => CL(18:0/18:0/18:1(11Z)/22:5(4Z,7Z,10Z,13Z,16Z)) + Cytidine monophosphate
PG(18:0/18:0) + CDP-DG(18:1(11Z)/22:5(7Z,10Z,13Z,16Z,19Z)) => CL(18:0/18:0/18:1(11Z)/22:5(7Z,10Z,13Z,16Z,19Z)) + Cytidine monophosphate
PG(18:0/18:0) + CDP-DG(18:1(11Z)/22:6(4Z,7Z,10Z,13Z,16Z,19Z)) => CL(18:0/18:0/18:1(11Z)/22:6(4Z,7Z,10Z,13Z,16Z,19Z)) + Cytidine monophosphate
PG(18:0/18:0) + CDP-DG(18:1(9Z)/16:0) => CL(18:0/18:0/18:1(9Z)/16:0) + Cytidine monophosphate
PG(18:0/18:0) + CDP-DG(18:1(9Z)/16:1(9Z)) => CL(18:0/18:0/18:1(9Z)/16:1(9Z)) + Cytidine monophosphate
PG(18:0/18:0) + CDP-DG(18:1(9Z)/18:0) => CL(18:0/18:0/18:1(9Z)/18:0) + Cytidine monophosphate
PG(18:0/18:0) + CDP-DG(18:1(9Z)/18:1(11Z)) => CL(18:0/18:0/18:1(9Z)/18:1(11Z)) + Cytidine monophosphate
PG(18:0/18:0) + CDP-DG(18:1(9Z)/18:1(9Z)) => CL(18:0/18:0/18:1(9Z)/18:1(9Z)) + Cytidine monophosphate
PG(18:0/18:0) + CDP-DG(18:1(9Z)/18:2(9Z,12Z)) => CL(18:0/18:0/18:1(9Z)/18:2(9Z,12Z)) + Cytidine monophosphate
PG(18:0/18:0) + CDP-DG(18:1(9Z)/20:4(5Z,8Z,11Z,14Z)) => CL(18:0/18:0/18:1(9Z)/20:4(5Z,8Z,11Z,14Z)) + Cytidine monophosphate
PG(18:0/18:0) + CDP-DG(18:1(9Z)/22:5(4Z,7Z,10Z,13Z,16Z)) => CL(18:0/18:0/18:1(9Z)/22:5(4Z,7Z,10Z,13Z,16Z)) + Cytidine monophosphate
PG(18:0/18:0) + CDP-DG(18:1(9Z)/22:5(7Z,10Z,13Z,16Z,19Z)) => CL(18:0/18:0/18:1(9Z)/22:5(7Z,10Z,13Z,16Z,19Z)) + Cytidine monophosphate
PG(18:0/18:0) + CDP-DG(18:1(9Z)/22:6(4Z,7Z,10Z,13Z,16Z,19Z)) => CL(18:0/18:0/18:1(9Z)/22:6(4Z,7Z,10Z,13Z,16Z,19Z)) + Cytidine monophosphate
PG(18:0/18:0) + CDP-DG(18:2(9Z,12Z)/16:0) => CL(18:0/18:0/18:2(9Z,12Z)/16:0) + Cytidine monophosphate
PG(18:0/18:0) + CDP-DG(18:2(9Z,12Z)/16:1(9Z)) => CL(18:0/18:0/18:2(9Z,12Z)/16:1(9Z)) + Cytidine monophosphate
PG(18:0/18:0) + CDP-DG(18:2(9Z,12Z)/18:0) => CL(18:0/18:0/18:2(9Z,12Z)/18:0) + Cytidine monophosphate
PG(18:0/18:0) + CDP-DG(18:2(9Z,12Z)/18:1(11Z)) => CL(18:0/18:0/18:2(9Z,12Z)/18:1(11Z)) + Cytidine monophosphate
PG(18:0/18:0) + CDP-DG(18:2(9Z,12Z)/18:1(9Z)) => CL(18:0/18:0/18:2(9Z,12Z)/18:1(9Z)) + Cytidine monophosphate
PG(18:0/18:0) + CDP-DG(18:2(9Z,12Z)/18:2(9Z,12Z)) => CL(18:0/18:0/18:2(9Z,12Z)/18:2(9Z,12Z)) + Cytidine monophosphate
PG(18:0/18:0) + CDP-DG(18:2(9Z,12Z)/20:4(5Z,8Z,11Z,14Z)) => CL(18:0/18:0/18:2(9Z,12Z)/20:4(5Z,8Z,11Z,14Z)) + Cytidine monophosphate
PG(18:0/18:0) + CDP-DG(18:2(9Z,12Z)/22:5(4Z,7Z,10Z,13Z,16Z)) => CL(18:0/18:0/18:2(9Z,12Z)/22:5(4Z,7Z,10Z,13Z,16Z)) + Cytidine monophosphate
PG(18:0/18:0) + CDP-DG(18:2(9Z,12Z)/22:5(7Z,10Z,13Z,16Z,19Z)) => CL(18:0/18:0/18:2(9Z,12Z)/22:5(7Z,10Z,13Z,16Z,19Z)) + Cytidine monophosphate
PG(18:0/18:0) + CDP-DG(18:2(9Z,12Z)/22:6(4Z,7Z,10Z,13Z,16Z,19Z)) => CL(18:0/18:0/18:2(9Z,12Z)/22:6(4Z,7Z,10Z,13Z,16Z,19Z)) + Cytidine monophosphate
PG(18:0/18:0) + CDP-DG(20:4(5Z,8Z,11Z,14Z)/16:0) => CL(18:0/18:0/20:4(5Z,8Z,11Z,14Z)/16:0) + Cytidine monophosphate
PG(18:0/18:0) + CDP-DG(20:4(5Z,8Z,11Z,14Z)/16:1(9Z)) => CL(18:0/18:0/20:4(5Z,8Z,11Z,14Z)/16:1(9Z)) + Cytidine monophosphate
PG(18:0/18:0) + CDP-DG(20:4(5Z,8Z,11Z,14Z)/18:0) => CL(18:0/18:0/20:4(5Z,8Z,11Z,14Z)/18:0) + Cytidine monophosphate
PG(18:0/18:0) + CDP-DG(20:4(5Z,8Z,11Z,14Z)/18:1(11Z)) => CL(18:0/18:0/20:4(5Z,8Z,11Z,14Z)/18:1(11Z)) + Cytidine monophosphate
PG(18:0/18:0) + CDP-DG(20:4(5Z,8Z,11Z,14Z)/18:1(9Z)) => CL(18:0/18:0/20:4(5Z,8Z,11Z,14Z)/18:1(9Z)) + Cytidine monophosphate
PG(18:0/18:0) + CDP-DG(20:4(5Z,8Z,11Z,14Z)/18:2(9Z,12Z)) => CL(18:0/18:0/20:4(5Z,8Z,11Z,14Z)/18:2(9Z,12Z)) + Cytidine monophosphate
PG(18:0/18:0) + CDP-DG(20:4(5Z,8Z,11Z,14Z)/20:4(5Z,8Z,11Z,14Z)) => CL(18:0/18:0/20:4(5Z,8Z,11Z,14Z)/20:4(5Z,8Z,11Z,14Z)) + Cytidine monophosphate
PG(18:0/18:0) + CDP-DG(20:4(5Z,8Z,11Z,14Z)/22:5(4Z,7Z,10Z,13Z,16Z)) => CL(18:0/18:0/20:4(5Z,8Z,11Z,14Z)/22:5(4Z,7Z,10Z,13Z,16Z)) + Cytidine monophosphate
PG(18:0/18:0) + CDP-DG(20:4(5Z,8Z,11Z,14Z)/22:5(7Z,10Z,13Z,16Z,19Z)) => CL(18:0/18:0/20:4(5Z,8Z,11Z,14Z)/22:5(7Z,10Z,13Z,16Z,19Z)) + Cytidine monophosphate
PG(18:0/18:0) + CDP-DG(20:4(5Z,8Z,11Z,14Z)/22:6(4Z,7Z,10Z,13Z,16Z,19Z)) => CL(18:0/18:0/20:4(5Z,8Z,11Z,14Z)/22:6(4Z,7Z,10Z,13Z,16Z,19Z)) + Cytidine monophosphate
PG(18:0/18:0) + CDP-DG(22:5(4Z,7Z,10Z,13Z,16Z)/16:0) => CL(18:0/18:0/22:5(4Z,7Z,10Z,13Z,16Z)/16:0) + Cytidine monophosphate
PG(18:0/18:0) + CDP-DG(22:5(4Z,7Z,10Z,13Z,16Z)/16:1(9Z)) => CL(18:0/18:0/22:5(4Z,7Z,10Z,13Z,16Z)/16:1(9Z)) + Cytidine monophosphate
PG(18:0/18:0) + CDP-DG(22:5(4Z,7Z,10Z,13Z,16Z)/18:0) => CL(18:0/18:0/22:5(4Z,7Z,10Z,13Z,16Z)/18:0) + Cytidine monophosphate
PG(18:0/18:0) + CDP-DG(22:5(4Z,7Z,10Z,13Z,16Z)/18:1(11Z)) => CL(18:0/18:0/22:5(4Z,7Z,10Z,13Z,16Z)/18:1(11Z)) + Cytidine monophosphate
PG(18:0/18:0) + CDP-DG(22:5(4Z,7Z,10Z,13Z,16Z)/18:1(9Z)) => CL(18:0/18:0/22:5(4Z,7Z,10Z,13Z,16Z)/18:1(9Z)) + Cytidine monophosphate
PG(18:0/18:0) + CDP-DG(22:5(4Z,7Z,10Z,13Z,16Z)/18:2(9Z,12Z)) => CL(18:0/18:0/22:5(4Z,7Z,10Z,13Z,16Z)/18:2(9Z,12Z)) + Cytidine monophosphate
PG(18:0/18:0) + CDP-DG(22:5(4Z,7Z,10Z,13Z,16Z)/20:4(5Z,8Z,11Z,14Z)) => CL(18:0/18:0/22:5(4Z,7Z,10Z,13Z,16Z)/20:4(5Z,8Z,11Z,14Z)) + Cytidine monophosphate
PG(18:0/18:0) + CDP-DG(22:5(4Z,7Z,10Z,13Z,16Z)/22:5(4Z,7Z,10Z,13Z,16Z)) => CL(18:0/18:0/22:5(4Z,7Z,10Z,13Z,16Z)/22:5(4Z,7Z,10Z,13Z,16Z)) + Cytidine monophosphate
PG(18:0/18:0) + CDP-DG(22:5(4Z,7Z,10Z,13Z,16Z)/22:5(7Z,10Z,13Z,16Z,19Z)) => CL(18:0/18:0/22:5(4Z,7Z,10Z,13Z,16Z)/22:5(7Z,10Z,13Z,16Z,19Z)) + Cytidine monophosphate
PG(18:0/18:0) + CDP-DG(22:5(4Z,7Z,10Z,13Z,16Z)/22:6(4Z,7Z,10Z,13Z,16Z,19Z)) => CL(18:0/18:0/22:5(4Z,7Z,10Z,13Z,16Z)/22:6(4Z,7Z,10Z,13Z,16Z,19Z)) + Cytidine monophosphate
PG(18:0/18:0) + CDP-DG(22:5(7Z,10Z,13Z,16Z,19Z)/16:0) => CL(18:0/18:0/22:5(7Z,10Z,13Z,16Z,19Z)/16:0) + Cytidine monophosphate
PG(18:0/18:0) + CDP-DG(22:5(7Z,10Z,13Z,16Z,19Z)/16:1(9Z)) => CL(18:0/18:0/22:5(7Z,10Z,13Z,16Z,19Z)/16:1(9Z)) + Cytidine monophosphate
PG(18:0/18:0) + CDP-DG(22:5(7Z,10Z,13Z,16Z,19Z)/18:0) => CL(18:0/18:0/22:5(7Z,10Z,13Z,16Z,19Z)/18:0) + Cytidine monophosphate
PG(18:0/18:0) + CDP-DG(22:5(7Z,10Z,13Z,16Z,19Z)/18:1(11Z)) => CL(18:0/18:0/22:5(7Z,10Z,13Z,16Z,19Z)/18:1(11Z)) + Cytidine monophosphate
PG(18:0/18:0) + CDP-DG(22:5(7Z,10Z,13Z,16Z,19Z)/18:1(9Z)) => CL(18:0/18:0/22:5(7Z,10Z,13Z,16Z,19Z)/18:1(9Z)) + Cytidine monophosphate
PG(18:0/18:0) + CDP-DG(22:5(7Z,10Z,13Z,16Z,19Z)/18:2(9Z,12Z)) => CL(18:0/18:0/22:5(7Z,10Z,13Z,16Z,19Z)/18:2(9Z,12Z)) + Cytidine monophosphate
PG(18:0/18:0) + CDP-DG(22:5(7Z,10Z,13Z,16Z,19Z)/20:4(5Z,8Z,11Z,14Z)) => CL(18:0/18:0/22:5(7Z,10Z,13Z,16Z,19Z)/20:4(5Z,8Z,11Z,14Z)) + Cytidine monophosphate
PG(18:0/18:0) + CDP-DG(22:5(7Z,10Z,13Z,16Z,19Z)/22:5(4Z,7Z,10Z,13Z,16Z)) => CL(18:0/18:0/22:5(7Z,10Z,13Z,16Z,19Z)/22:5(4Z,7Z,10Z,13Z,16Z)) + Cytidine monophosphate
PG(18:0/18:0) + CDP-DG(22:5(7Z,10Z,13Z,16Z,19Z)/22:5(7Z,10Z,13Z,16Z,19Z)) => CL(18:0/18:0/22:5(7Z,10Z,13Z,16Z,19Z)/22:5(7Z,10Z,13Z,16Z,19Z)) + Cytidine monophosphate
PG(18:0/18:0) + CDP-DG(22:5(7Z,10Z,13Z,16Z,19Z)/22:6(4Z,7Z,10Z,13Z,16Z,19Z)) => CL(18:0/18:0/22:5(7Z,10Z,13Z,16Z,19Z)/22:6(4Z,7Z,10Z,13Z,16Z,19Z)) + Cytidine monophosphate
PG(18:0/18:0) + CDP-DG(22:6(4Z,7Z,10Z,13Z,16Z,19Z)/16:0) => CL(18:0/18:0/22:6(4Z,7Z,10Z,13Z,16Z,19Z)/16:0) + Cytidine monophosphate
PG(18:0/18:0) + CDP-DG(22:6(4Z,7Z,10Z,13Z,16Z,19Z)/16:1(9Z)) => CL(18:0/18:0/22:6(4Z,7Z,10Z,13Z,16Z,19Z)/16:1(9Z)) + Cytidine monophosphate